Pathway: Glyoxylate and dicarboxylate metabolism - Lacticaseibacillus rhamnosus LOCK908
KEGG pathway lrc00630
Organism: Lacticaseibacillus rhamnosus LOCK908 (Prokaryotes > Bacteria > Bacilli > Lacticaseibacillus)
Genes are placed on KEGG's reference pathway by orthology. The organism may not use every step.
Class: Metabolism > Carbohydrate metabolism

## Reactions
Acetyl-CoA => Acetoacetyl-CoA. 2 Acetyl-CoA <=> CoA + Acetoacetyl-CoA (R00238, EC 2.3.1.9). Catalysed by acetyl-CoA C-acetyltransferase: LOCK908_1876.
2-Phosphoglycolate => Glycolate. 2-Phosphoglycolate + H2O <=> Glycolate + Orthophosphate (R01334, EC 3.1.3.18). Catalysed by phosphoglycolate phosphatase: LOCK908_0732.
Glycolate + Oxygen <=> Glyoxylate + Hydrogen peroxide (R00475, EC 1.1.3.15). Catalysed by glycolate dehydrogenase FAD-linked subunit: LOCK908_2385.
Glycine => L-Serine. 5,10-Methylenetetrahydrofolate + Glycine + H2O <=> Tetrahydrofolate + L-Serine (R00945, EC 2.1.2.1). Catalysed by glycine hydroxymethyltransferase: LOCK908_1223.
Hydroxypyruvate => D-Glycerate. D-Glycerate + NAD+ <=> Hydroxypyruvate + NADH + H+ (R01388, EC 1.1.1.29). Catalysed by glycerate dehydrogenase: LOCK908_2953.
Glycine => Ammonia. Glycine + Tetrahydrofolate + NAD+ <=> 5,10-Methylenetetrahydrofolate + Ammonia + CO2 + NADH + H+ (R01221, EC 1.4.1.27). Catalysed by dihydrolipoyl dehydrogenase: LOCK908_1374.
Oxalate => Oxalyl-CoA. ATP + Oxalate + CoA <=> AMP + Diphosphate + Oxalyl-CoA (R01558, EC 6.2.1.8). Catalysed by oxalate---CoA ligase: LOCK908_2505.
Glycolate => Glyoxylate. Glycolate + Acceptor <=> Glyoxylate + Reduced acceptor (R00476, EC 1.1.99.14). Catalysed by glycolate dehydrogenase FAD-linked subunit: LOCK908_2385.
Glycolate <=> Glyoxylate. Glycolate + NAD+ <=> Glyoxylate + NADH + H+ (R00717, EC 1.1.1.29). Catalysed by glycerate dehydrogenase: LOCK908_2953.
L-Glutamate => L-Glutamine. ATP + L-Glutamate + Ammonia <=> ADP + Orthophosphate + L-Glutamine (R00253, EC 6.3.1.2). Catalysed by glutamine synthetase: LOCK908_0536, LOCK908_1734.
4-Hydroxy-2-oxoglutarate <=> Pyruvate + Glyoxylate (R00470, EC 4.1.3.42). Catalysed by 2-dehydro-3-deoxyphosphogluconate aldolase / (4S)-4-hydroxy-2-oxoglutarate aldolase: LOCK908_0475, LOCK908_0047, LOCK908_2773.
